One subsystem of Path2Models BMID000000142264, a genome-scale metabolic model of Helicobacter pylori 2018: 1 reaction and 1 gene.
The model assigns no subsystems; reactions are grouped by the KEGG pathway of their KEGG reaction, so a group may be only a fragment of its pathway. Arrows are two-way because the pipeline did not curate directions.

reaction | equation | compartment | EC | gene rule | PMID
ATP:D-glucose 6-phosphotransferase | H(+) + beta-D-glucose 6-phosphate(2-) + ADP <=> ATP + D-glucopyranose | intracellular | 2.7.1.1, 2.7.1.2 | hp2018_1058 | -

Subsystem: Butirosin and neomycin biosynthesis